G_Oxidative phosphorylation in an organism or community that the file does not name
Subsystem of redball (asaldivar93/haematococcus_lacustris), a genome-scale metabolic model of an organism or community that the file does not name. It holds 7 reactions and 9 genes.

1. F0F1-ATP synthase Complex V (ATPSm)
   ADP [mitochondrion] + 3 H+ [cytoplasm] + Phosphate [mitochondrion] => ATP [mitochondrion] + 2 H+ [mitochondrion] + H2O [mitochondrion]

2. Inorganic diphosphatase (IDPh), EC 3.6.1.1
   H2O + Diphosphate => 2 Phosphate  (chloroplast)
   Genes: KAJ9526138.1 or KAJ9526526.1 or KAJ9527328.1 or KAJ9532970.1 or KAJ9533580.1 or KAJ9533949.1

3. inorganic pyrophosphatase (IDPm), EC 3.6.1.1
   H2O + Diphosphate => 2 Phosphate  (mitochondrion)
   Genes: KAJ9526138.1 or KAJ9526526.1 or KAJ9527328.1 or KAJ9532970.1 or KAJ9533580.1 or KAJ9533949.1

4. NADH:ubiquinone oxidoreductase Complex I (NADHOR)
   H+ + NADH + Ubiquinone => NAD+ + Ubiquinol  (mitochondrion)

5. Cytochrome c peroxidase, mitochondrial (CCP2m)
   2 Ferrocytochrome c + 2 H+ + Hydrogen peroxide => 2 Ferricytochrome c + 2 H2O  (mitochondrion)
   Genes: KAJ9520885.1 or KAJ9521011.1 or KAJ9521237.1

6. ubiquinol-cytochrome c oxidoreductase Complex III (CYOR_q8_m)
   2 Ferricytochrome c [mitochondrion] + 2 H+ [mitochondrion] + Ubiquinol [mitochondrion] => 2 Ferrocytochrome c [mitochondrion] + 4 H+ [cytoplasm] + Ubiquinone [mitochondrion]

7. cytochrome c oxidase Complex IV (CYOO6m)
   4 Ferrocytochrome c [mitochondrion] + 8 H+ [mitochondrion] + O2 [mitochondrion] => 4 Ferricytochrome c [mitochondrion] + 4 H+ [cytoplasm] + 2 H2O [mitochondrion]

Genes: KAJ9520885.1, KAJ9521011.1, KAJ9521237.1, KAJ9526138.1, KAJ9526526.1, KAJ9527328.1, KAJ9532970.1, KAJ9533580.1, KAJ9533949.1